AGORA2 Escherichia coli O103H25 str CVM9340: Vitamin B12 metabolism
Organism: Escherichia coli O103H25 str CVM9340
21 reactions and 14 genes.

1. adenosylcobinamide amidohydrolase, EC 3.5.1.90
   adenosyl-cobyric acid + 1-Aminopropan-2-ol <=> Adenosyl cobinamide + H2O  (cytosol)
   Genes: WP_001307158.1
   MetaNetX MNXR81558

2. Adenosyl cobinamide kinase, EC 2.7.1.156
   Adenosyl cobinamide + ATP => Adenosyl cobinamide phosphate + ADP + H+  (cytosol)
   Genes: BD78_RS17580 or (BD78_RS13070 or WP_000951795.1)
   MetaNetX MNXR81559

3. Adenosyl cobinamide phosphate guanyltransferase, EC 2.7.1.156
   Adenosyl cobinamide phosphate + GTP + H+ => Adenosine-GDP-cobinamide + Diphosphate  (cytosol)
   Genes: 1165940.3.1625_35.peg
   MetaNetX MNXR356

4. Adenosylcobalamin 5-phosphate synthase, EC 3.1.3.73
   Adenosine-GDP-cobinamide + N1-(alpha-D-ribosyl)-5,6-dimethylbenzimidazole => Adenosylcobalamin + GMP + H+  (cytosol)
   Genes: 1165940.3.1624_37.peg
   MetaNetX MNXR81563

5. cob(I)alamin adenosyltransferase, EC 2.5.1.17
   ATP + Cob(I)alamin + H+ <=> Adenosylcobalamin + triphosphate(5-)  (cytosol)
   MetaNetX MNXR81874

6. Cobinamide adenyltransferase, EC 2.5.1.17
   ATP + Cobinamide + H+ <=> Adenosyl cobinamide + triphosphate(5-)  (cytosol)
   Genes: BD78_RS04555
   MetaNetX MNXR81868

7. Adenosyl cobinamide kinase (GTP), EC 2.7.1.156
   Adenosyl cobinamide + GTP => Adenosyl cobinamide phosphate + GDP + H+  (cytosol)
   Genes: BD78_RS17580 or (WP_000951795.1 or BD78_RS13070)
   MetaNetX MNXR85460

8. adenosylcobinamide-phosphate synthase, EC 6.3.1.10
   adenosyl-cobyric acid + 1-Aminopropan-2-ol + ATP => Adenosyl cobinamide + ADP + H+ + phosphate  (cytosol)
   Genes: 1165940.3.2043.peg
   MetaNetX MNXR81553

9. adenosylcobinamide-phosphate synthase, EC 6.3.1.10
   adenosyl-cobyric acid + D-1-Aminopropan-2-ol O-phosphate + ATP => Adenosyl cobinamide phosphate + ADP + H+ + phosphate  (cytosol)
   Genes: 1165940.3.2043.peg
   MetaNetX MNXR469

10. precorrin-4 C11-methyltransferase, EC 2.1.1.133
   S-Adenosyl-L-methionine + cobalt-precorrin 4 => S-Adenosyl-L-homocysteine + cobalt-precorrin 5 + H+  (cytosol)
   MetaNetX MNXR68568

11. S adenosyl L methionine precorrin 1 C methyltransferase
   S-Adenosyl-L-methionine + Precorrin 1 <=> S-Adenosyl-L-homocysteine + dihydrosirohydrochlorin  (cytosol)
   Genes: BD78_RS15835
   MetaNetX MNXR6043

12. S adenosyl L methionine uroporphyrinogen III C methyltransferase
   S-Adenosyl-L-methionine + Uroporphyrinogen III <=> S-Adenosyl-L-homocysteine + H+ + Precorrin 1  (cytosol)
   Genes: BD78_RS15835
   MetaNetX MNXR5475

13. sirohydrochlorin dehydrogenase (NAD), EC 1.3.1.76, 2.1.1.107
   dihydrosirohydrochlorin + NAD+ => H+ + NADH + sirohydrochlorin  (cytosol)
   Genes: 1165940.3.1989_1.peg or 1165940.3.1989_1.peg
   MetaNetX MNXR69898

14. sirohydrochlorin ferrochelatase, EC 2.1.1.107, 1.3.1.76, 4.99.1.4
   Fe2+ + sirohydrochlorin => 3 H+ + Siroheme  (cytosol)
   Genes: BD78_RS15835
   MetaNetX MNXR69900

15. precorrin-5 C1-methyltransferase, EC 2.1.1.-
   S-Adenosyl-L-methionine + cobalt-precorrin 5 + H2O => Acetaldehyde + S-Adenosyl-L-homocysteine + cobalt-precorrin 6 + H+  (cytosol)
   MetaNetX MNXR68569

16. Oxygen Independent coproporphyrinogen-III oxidase, EC 1.3.99.22
   2 S-Adenosyl-L-methionine + Coproporphyrinogen III => 2 CO2 + 2 5-Deoxyadenosine + 2 L-methionine + Protoporphyrinogen IX  (cytosol)
   Genes: BD78_RS04445
   MetaNetX MNXR1273

17. protoporphyrinogen oxidase (anaerobic), EC 1.3.3.4
   3 Fumarate + Protoporphyrinogen IX => Protoporphyrin + 3 Succinate  (cytosol)
   Genes: BD78_RS18850
   MetaNetX MNXR69778

18. cob(II)yrinic acid a,c-diamide reductase, EC 1.16.8.1
   2 Cob(II)yrinate a,c diamide + NADH => 2 Cob(I)yrinate a,c diamide + H+ + NAD+  (cytosol)
   MetaNetX MNXR71302

19. cob(I)yrinic acid a,c-diamide adenosyltransferase, EC 2.5.1.17
   ATP + Cob(I)yrinate a,c diamide + H+ => Adenosyl cobyrinate diamide + triphosphate(5-)  (cytosol)
   Genes: 1165940.3.4305_29.peg
   MetaNetX MNXR82082

20. L threonine kinase, EC 2.7.1.177
   ATP + L-threonine => ADP + H+ + L-Threonine O-3-phosphate  (cytosol)
   MetaNetX MNXR27465

21. alpha-ribazole 5-phosphate phosphatase, EC 3.1.3.-
   N1-(5-Phospho-alpha-D-ribosyl)-5,6-dimethylbenzimidazole + H2O => phosphate + N1-(alpha-D-ribosyl)-5,6-dimethylbenzimidazole  (cytosol)
   Genes: BD78_RS18475
   MetaNetX MNXR4671

Genes: 1165940.3.1625_35.peg, WP_001307158.1, 1165940.3.2043.peg, BD78_RS17580, BD78_RS13070, WP_000951795.1, 1165940.3.1624_37.peg, BD78_RS04555, BD78_RS04445, 1165940.3.4305_29.peg, BD78_RS15835, BD78_RS18850, BD78_RS18475, 1165940.3.1989_1.peg